One subsystem of KBase model GCF_000025185.1, a genome-scale metabolic model of Pirellula staleyi DSM 6068: 3 reactions and 3 genes.
The model file names no subsystems; reactions are grouped by the subsystem or pathway that their identifiers have in BiGG, VMH, KEGG or MetaCyc, so a group may be only a fragment of its pathway.

1. Glycolate oxidase
   Glycolate + Ubiquinone-8 ⇌ Glyoxalate + Ubiquinol-8  (cytosol)
   Genes: PSTA_RS13040 and PSTA_RS13050 and PSTA_RS24290

2. Glycolate oxidase
   Glycolate + Menaquinone 8 → Glyoxalate + Menaquinol 8  (cytosol)
   Genes: PSTA_RS13040 and PSTA_RS13050 and PSTA_RS24290

3. Glycolate oxidase
   Glycolate + 2-Demethylmenaquinone 8 → Glyoxalate + 2-Demethylmenaquinol 8  (cytosol)
   Genes: PSTA_RS13040 and PSTA_RS13050 and PSTA_RS24290

Genes: PSTA_RS13040, PSTA_RS13050, PSTA_RS24290

Subsystem: Alternate Carbon Metabolism